382_genome (pavan-kumar-s/community_modelling): L-cysteine biosynthesis I
Organism: an organism or community that the file does not name
6 reactions and 3 genes.

1. acetyl-CoA:L-serine O-acetyltransferase, EC 2.3.1.30
   Acetyl-CoA + L-Serine -> CoA + O-Acetyl-L-serine  (cytosol)
   Genes: NODE_1_2330134_2329316
   KEGG R00586; MetaNetX MNXR104275

2. O3-acetyl-L-serine:hydrogen-sulfide 2-amino-2-carboxyethyltransferase, EC 2.5.1.47
   O-Acetyl-L-serine + H2S -> Acetate + L-Cysteine  (cytosol)
   Genes: NODE_1_1062834_1063769 or NODE_1_1069034_1068549
   KEGG R00897; MetaNetX MNXR97007

3. O3-Acetyl-L-serine acetate-lyase (adding hydrogen sulfide), EC 2.5.1.47
   O-Acetyl-L-serine + H2S2O3 <-> H+ + Acetate + S-sulfocysteine  (cytosol)
   Genes: NODE_1_1062834_1063769 or NODE_1_1069034_1068549
   KEGG R03132; MetaNetX MNXR95415

4. cysteine synthase (Selenide), EC 2.5.1.47
   O-Acetyl-L-serine + Selenide <-> H+ + Acetate + L-Selenocysteine  (cytosol)
   Genes: NODE_1_1062834_1063769 or NODE_1_1069034_1068549
   KEGG R03601; MetaNetX MNXR95414

5. O3-Acetyl-L-serine acetate-lyase (adding hydrogen sulfide), EC 2.5.1.47
   O-Acetyl-L-serine + Selenide -> H+ + Acetate + Selenocysteine  (cytosol)
   Genes: NODE_1_1062834_1063769 or NODE_1_1069034_1068549
   KEGG R03601; MetaNetX MNXR95414

6. O3-acetyl-L-serine:thiosulfate 2-amino-2-carboxyethyltransferase (reducing, L-cysteine-forming), EC 2.5.1.47
   O-Acetyl-L-serine + H2S2O3 + trdrd -> H+ + Acetate + L-Cysteine + Sulfite + trdox  (cytosol)
   Genes: NODE_1_1062834_1063769 or NODE_1_1069034_1068549
   KEGG R04859; MetaNetX MNXR95636